One subsystem of AGORA2 Cutibacterium acnes HL063PA2, a genome-scale metabolic model of Cutibacterium acnes HL063PA2, version 2.01: 72 reactions and 46 genes.

reaction | equation | compartment | EC | gene rule | PMID
2,3-Cyclic UMP 3-nucleotidohydrolase | 2,3-cyclic UMP(1-) + H2O -> 3-UMP(2-) + H+ | cytosol | 3.1.4.16 | HMPREF9612_RS04955 or HMPREF9612_RS04950 | -
2,3-Cyclic CMP 3-nucleotidohydrolase | 2,3-Cyclic CMP + H2O -> 3-cmp + H+ | cytosol | 3.1.4.16 | HMPREF9612_RS04950 or HMPREF9612_RS04955 | -
2,3-Cyclic AMP 3-nucleotidohydrolase | 2,3-Cyclic AMP + H2O -> 3-AMP(2-) + H+ | cytosol | 3.1.4.16 | HMPREF9612_RS04955 or HMPREF9612_RS04950 | -
2,3-Cyclic GMP 3-nucleotidohydrolase | 2,3-Cyclic GMP + H2O -> 3-GMP + H+ | cytosol | 3.1.4.16 | HMPREF9612_RS04950 or HMPREF9612_RS04955 | -
Adenylate Kinase | AMP + ATP <-> 2 ADP | cytosol | 2.7.4.3 | 765114.3.1379_17.peg | -
Adentylate Kinase (GTP) | AMP + GTP <-> ADP + GDP | cytosol | 2.7.4.10, 2.7.4.4 | 765114.3.1379_17.peg | -
Adenylate Cyclase | ATP -> 3,5-cyclic AMP(1-) + Diphosphate | cytosol | 4.6.1.1 | HMPREF9612_RS06820 or HMPREF9612_RS06820 | -
ADPribose Diphosphatase | ADPribose + H2O -> AMP + 2 H+ + alpha-D-Ribose 5-phosphate | cytosol | 3.6.1.13 | HMPREF9612_RS00065 or WP_002516495.1 | -
Adenylosuccinate Synthase | L-aspartate + GTP + IMP -> N6-(1,2-Dicarboxyethyl)-AMP + GDP + 2 H+ + phosphate | cytosol | 6.3.4.4 | 765114.3.146.peg | -
3, 5-Bisphosphate Nucleotidase | H2O + adenosine 3,5-bismonophosphate(4-) -> AMP + phosphate | cytosol | 3.1.3.7, 3.1.3.97 | - | -
ATPcytidine 5-Phosphotransferase | ATP + Cytidine -> ADP + CMP + H+ | cytosol | 2.7.1.213, 2.7.1.48 | WP_002515978.1 | -
cytidine kinase (GTP) | Cytidine + GTP -> CMP + GDP + H+ | cytosol | 2.7.1.213, 2.7.1.48 | WP_002515978.1 | -
Cytidylate Kinase (CMP) | ATP + CMP <-> ADP + CDP | cytosol | 2.7.4.14, 2.7.4.25 | HMPREF9612_RS00925 or WP_002516760.1 | -
adenylate kinase (CTP) | AMP + CTP <-> ADP + CDP | cytosol | - | 765114.3.1379_17.peg | -
Nucleoside-Diphosphate Kinase (ATP:CDP) | ATP + CDP <-> ADP + CTP | cytosol | 2.7.4.6 | HMPREF9612_RS02735 or WP_002515614.1 | -
ribonucleoside-triphosphate reductase (CTP) | CTP + Reduced thioredoxin -> dCTP + H2O + Oxidized thioredoxin | cytosol | 1.17.4.2 | HMPREF9612_RS11100 | -
adenylate kinase (dCTP) | AMP + dCTP <-> ADP + dCDP | cytosol | - | 765114.3.1379_17.peg | -
Cytidylate Kinase (dCMP) | ATP + dCMP <-> ADP + dCDP | cytosol | 2.7.4.13, 2.7.4.14, 2.7.4.25 | HMPREF9612_RS00925 or WP_002516760.1 | -
Nucleoside-Diphosphate Kinase (ATP:dCDP) | ATP + dCDP <-> ADP + dCTP | cytosol | 2.7.4.6 | HMPREF9612_RS02735 or WP_002515614.1 | -
Ribonucleoside-Diphosphate Reductase (CDP) | CDP + Reduced thioredoxin -> dCDP + H2O + Oxidized thioredoxin | cytosol | 1.17.4.1 | HMPREF9612_RS11015 or HMPREF9612_RS11010 | -
Deoxyguanylate Kinase (dGMP:ATP) | ATP + dGMP <-> ADP + dGDP | cytosol | 2.7.4.12, 2.7.4.13, 2.7.4.8 | (WP_002516820.1 or HMPREF9612_RS01010) or (WP_002516820.1 or HMPREF9612_RS01010) | -
adenylate kinase (dGTP) | AMP + dGTP <-> ADP + dGDP | cytosol | - | 765114.3.1379_17.peg | -
Nucleoside-Diphosphate Kinase (ATP:dGDP) | ATP + dGDP <-> ADP + dGTP | cytosol | 2.7.4.6 | HMPREF9612_RS02735 or WP_002515614.1 | -
Nucleoside triphosphate tripolyhydrolase | dGTP + H2O -> Deoxyguanosine + triphosphate(5-) | cytosol | 3.1.5.1 | WP_002525624.1 | -
adenylate kinase (Inorganic triphosphate) | AMP + triphosphate(5-) <-> ADP + Diphosphate | cytosol | 2.7.4.3 | WP_002538766.1 or HMPREF9612_RS04790 | -
Deoxyuridine Kinase (ATP:Deoxyuridine) | ATP + Deoxyuridine -> ADP + dUMP + H+ | cytosol | 2.7.1.145, 2.7.1.21 | HMPREF9612_RS01715 or WP_002518996.1 | -
Thymidylate Synthase | dUMP + 5,10-Methylenetetrahydrofolate -> 7,8-Dihydrofolate + dTMP | cytosol | 2.1.1.45 | 765114.3.1550_20.peg | -
DTMP Kinase | ATP + dTMP -> ADP + dTDP | cytosol | 2.7.4.12, 2.7.4.13, 2.7.4.9 | HMPREF9612_RS06560 or WP_002517149.1 | -
adenylate kinase (dTTP) | AMP + dTTP <-> ADP + dTDP | cytosol | - | 765114.3.1379_17.peg | -
Nucleoside-Diphosphate Kinase (ATP:dTDP) | ATP + dTDP <-> ADP + dTTP | cytosol | 2.7.4.6 | HMPREF9612_RS02735 or WP_002515614.1 | -
ATP:dUMP Phosphotransferase | ATP + dUMP <-> ADP + dUDP | cytosol | 3.2.1.18 | (WP_002516820.1 or HMPREF9612_RS01010) or WP_002517149.1 | -
adenylate kinase (dUTP) | AMP + dUTP <-> ADP + dUDP | cytosol | - | 765114.3.1379_17.peg | -
Nucleoside-Diphosphate Kinase (ATP:dUDP) | ATP + dUDP <-> ADP + dUTP | cytosol | 2.7.4.6 | HMPREF9612_RS02735 or WP_002515614.1 | -
Deoxyuridine Phosphorylase | Deoxyuridine + phosphate <-> 2-Deoxy-D-ribose 1-phosphate + uracil | cytosol | 2.4.2.1, 2.4.2.2, 2.4.2.3, 2.4.2.4 | HMPREF9612_RS04280 or WP_002519602.1 | -
IMP Dehydrogenase | H2O + IMP + NAD+ -> H+ + NADH + Xanthosine 5-phosphate | cytosol | 1.1.1.205 | 765114.3.1450_19.peg | -
GMP Synthase | ATP + L-glutamine + H2O + Xanthosine 5-phosphate -> AMP + L-glutamate + GMP + 2 H+ + Diphosphate | cytosol | 6.3.5.2 | 765114.3.1445_17.peg or 765114.3.1725_17.peg | -
Guanylate Kinase (GMP:ATP) | ATP + GMP <-> ADP + GDP | cytosol | 2.7.4.8 | (HMPREF9612_RS01010 or WP_002516820.1) or (HMPREF9612_RS01010 or WP_002516820.1) | -
guanylate kinase (GMPdATP) | dATP + GMP <-> dADP + GDP | cytosol | 2.7.4.8 | HMPREF9612_RS01010 or WP_002516820.1 | -
adenylate kinase (dATP) | AMP + dATP <-> ADP + dADP | cytosol | - | 765114.3.1379_17.peg | -
Nucleoside-Diphosphate Kinase (ATP:dADP) | ATP + dADP <-> ADP + dATP | cytosol | 2.7.4.6 | HMPREF9612_RS02735 or WP_002515614.1 | -
ATP:AMP Phosphotransferase Ec:2.7.4.11 | ATP + dAMP(2-) <-> ADP + dADP | cytosol | 2.7.4.11 | HMPREF9612_RS04790 or WP_002538766.1 | -
5-Nucleotidase (GMP) | GMP + H2O -> Guanosine + phosphate | cytosol | 3.1.3.5 | HMPREF9612_RS10885 or HMPREF9612_RS10890 | -
Guanosine ribohydrolase | Guanosine + H2O -> Guanine + D-ribose | cytosol | 3.2.2.1 | WP_002519490.1 or HMPREF9612_RS10795 | -
Guanosine Aminohydrolase | Guanosine + H2O + H+ <-> Ammonium + xanthosine | cytosol | 3.5.4.15 | WP_002520514.1 or HMPREF9612_RS01320 | -
Purine-Nucleoside Phosphorylase (Xanthosine) | phosphate + xanthosine <-> alpha-D-Ribose 1-phosphate + Xanthine | cytosol | 2.4.2.-, 2.4.2.1 | HMPREF9612_RS04280 or WP_002519602.1 | -
Purine-Nucleoside Phosphorylase (Adenosine) | Adenosine + phosphate <-> Adenine + alpha-D-Ribose 1-phosphate | cytosol | 2.4.2.1 | HMPREF9612_RS04280 or WP_002519602.1 | -
Xanthosine hydrolase | H2O + xanthosine -> D-ribose + Xanthine | cytosol | 3.2.2.8 | WP_002519490.1 or HMPREF9612_RS10795 | -
5-Nucleotidase (XMP) | H2O + Xanthosine 5-phosphate -> phosphate + xanthosine | cytosol | 3.1.3.5 | HMPREF9612_RS10885 or HMPREF9612_RS10890 | -
Inosine hydrolase | H2O + Inosine -> Hypoxanthine + D-ribose | cytosol | 3.2.2.8 | WP_002519490.1 or HMPREF9612_RS10795 | -
Nucleoside-Diphosphate Kinase (ATP:GDP) | ATP + GDP <-> ADP + GTP | cytosol | 2.7.4.6 | HMPREF9612_RS02735 or WP_002515614.1 | -
Nucleoside-Diphosphate Kinase (ATP:DIDP) | ATP + dIDP <-> ADP + dITP(4-) | cytosol | 2.7.4.6 | WP_002515614.1 | -
Nucleoside-Diphosphate Kinase (ATP:UDP) | ATP + UDP <-> ADP + UTP | cytosol | 2.7.4.6 | 765114.3.1836_16.peg | -
CTP Synthase (NH3) | ATP + Ammonium + UTP -> ADP + CTP + 2 H+ + phosphate | cytosol | 6.3.4.2 | HMPREF9612_RS00060 or (WP_014167109.1 or HMPREF9612_RS08350) | -
UTPcytidine 5-phosphotransferase | Cytidine + UTP -> CMP + H+ + UDP | cytosol | 2.7.1.48 | WP_002515978.1 | -
ribonucleoside-triphosphate reductase (UTP) | Reduced thioredoxin + UTP -> dUTP + H2O + Oxidized thioredoxin | cytosol | 1.17.4.2 | HMPREF9612_RS11100 | -
Uridine triphosphate:AMP phosphotransferase | AMP + UTP <-> ADP + UDP | cytosol | 2.7.4.10 | 765114.3.1379_17.peg | -
ATP:nucleoside-phosphate phosphotransferase | ATP + Nucleoside phosphate <-> ADP + Nucleoside diphosphate | cytosol | - | HMPREF9612_RS01010 or WP_002516820.1 | -
5-Nucleotidase (dAMP) | dAMP(2-) + H2O -> 2-deoxyadenosine + phosphate | cytosol | 3.1.3.5, 3.1.3.89 | HMPREF9612_RS10890 or HMPREF9612_RS10885 | -
Deoxyadenosine Deaminase | 2-deoxyadenosine + H2O + H+ -> Deoxyinosine + Ammonium | cytosol | 3.5.4.4 | WP_002519568.1 or HMPREF9612_RS08705 | -
5-Nucleotidase (AMP) | AMP + H2O -> Adenosine + phosphate | cytosol | 3.1.3.5 | HMPREF9612_RS10890 or HMPREF9612_RS10885 | -
Adenosine Kinase | Adenosine + ATP -> ADP + AMP + H+ | cytosol | 2.7.1.20, 2.7.1.74 | WP_002519108.1 or HMPREF9612_RS02890 | -
5-Nucleotidase (dGMP) | dGMP + H2O -> Deoxyguanosine + phosphate | cytosol | 3.1.3.5, 3.1.3.89 | HMPREF9612_RS10885 or HMPREF9612_RS10890 | -
Ribonucleoside-Diphosphate Reductase (ADP) | ADP + Reduced thioredoxin -> dADP + H2O + Oxidized thioredoxin | cytosol | 1.17.4.1 | HMPREF9612_RS11015 or HMPREF9612_RS11010 | -
Ribonucleoside-Diphosphate Reductase (GDP) | GDP + Reduced thioredoxin -> dGDP + H2O + Oxidized thioredoxin | cytosol | 1.17.4.1 | HMPREF9612_RS11015 or HMPREF9612_RS11010 | -
Ribonucleoside-Diphosphate Reductase (UDP) | Reduced thioredoxin + UDP -> dUDP + H2O + Oxidized thioredoxin | cytosol | 1.17.4.1 | HMPREF9612_RS11015 or HMPREF9612_RS11010 | -
ribonucleoside-triphosphate reductase (ATP) | ATP + Reduced thioredoxin -> dATP + H2O + Oxidized thioredoxin | cytosol | 1.17.4.2 | HMPREF9612_RS11100 | -
ribonucleoside-triphosphate reductase (GTP) | GTP + Reduced thioredoxin -> dGTP + H2O + Oxidized thioredoxin | cytosol | 1.17.4.2 | HMPREF9612_RS11100 | -
Sulfate Adenylyltransferase | ATP + H+ + sulfate -> 5-adenylyl sulfate(2-) + Diphosphate | cytosol | 2.7.7.4 | 765114.3.1273_11.peg or 765114.3.1276_4.peg | -
Thymidine Kinase (ATP:Thymidine) | ATP + Thymidine -> ADP + dTMP + H+ | cytosol | 2.7.1.145, 2.7.1.21 | WP_002518996.1 or HMPREF9612_RS01715 | -
UMP Kinase | ATP + UMP <-> ADP + UDP | cytosol | 2.7.4.14, 2.7.4.22, 2.7.4.4 | (WP_002538766.1 or HMPREF9612_RS04790) or (HMPREF9612_RS01010 or WP_002516820.1) | -
ITPcytidine 5-phosphotransferase | Cytidine + ITP(3-) -> CMP + H+ + IDP(3-) | cytosol | 2.7.4.14 | WP_002516760.1 or HMPREF9612_RS00925 | -
Nucleoside-Diphosphate Kinase (ATP:IDP) | ATP + IDP(3-) <-> ADP + ITP(3-) | cytosol | 2.7.4.6 | HMPREF9612_RS02735 or WP_002515614.1 | -

Genes: HMPREF9612_RS04955, HMPREF9612_RS04950, 765114.3.1379_17.peg, WP_002538766.1, HMPREF9612_RS04790, HMPREF9612_RS06820, WP_002519108.1, HMPREF9612_RS02890, HMPREF9612_RS00065, WP_002516495.1, 765114.3.146.peg, HMPREF9612_RS00060, WP_014167109.1, HMPREF9612_RS08350, WP_002515978.1, WP_002516760.1, HMPREF9612_RS00925, WP_002519568.1, HMPREF9612_RS08705, WP_002516820.1, HMPREF9612_RS01010, HMPREF9612_RS06560, WP_002517149.1, HMPREF9612_RS01715, WP_002518996.1, HMPREF9612_RS04280, WP_002519602.1, 765114.3.1445_17.peg, 765114.3.1725_17.peg, WP_002519490.1, HMPREF9612_RS10795, 765114.3.1450_19.peg, HMPREF9612_RS02735, WP_002515614.1, 765114.3.1836_16.peg, HMPREF9612_RS10885, HMPREF9612_RS10890, WP_002525624.1, HMPREF9612_RS11015, HMPREF9612_RS11010, HMPREF9612_RS11100, 765114.3.1273_11.peg, 765114.3.1276_4.peg, 765114.3.1550_20.peg, WP_002520514.1, HMPREF9612_RS01320

Subsystem: Nucleotide interconversion